Streptomycin biosynthesis in Turicimonas muris (metagenomic species pangenome msp_0618)
Subsystem of Gut microbiome atlas model msp_0618, a genome-scale metabolic model of Turicimonas muris (metagenomic species pangenome msp_0618). It holds 6 reactions.
The model file names no subsystems; reactions are grouped by the subsystem or pathway that their identifiers have in BiGG, VMH, KEGG or MetaCyc, so a group may be only a fragment of its pathway.

1. myo-Inositol:NAD+ 2-oxidoreductase, EC 1.1.1.18
   NADH + H+ + 2-Inosose -> NAD + L-Inositol  (cytosol)

2. 1D-myo-Inositol 3-phosphate phosphahydrolase, EC 3.1.3.25
   H2O + Inositol 3-phosphate -> Phosphate + H+ + L-Inositol  (cytosol)

3. dTTP:alpha-D-glucose-1-phosphate thymidylyltransferase, EC 2.7.7.24, 2.7.7.33
   Glucose-1-phosphate + TTP <-> PPi + dTDPglucose  (cytosol)

4. dTDPglucose 4,6-hydro-lyase, EC 4.2.1.46
   dTDPglucose -> H2O + dTDP-4-oxo-6-deoxy-D-glucose  (cytosol)

5. dTDP-4-dehydro-6-deoxy-D-glucose 3,5-epimerase, EC 5.1.3.13
   dTDP-4-oxo-6-deoxy-D-glucose <-> dTDP-4-oxo-L-rhamnose  (cytosol)

6. dTDP-6-deoxy-L-mannose:NADP+ 4-oxidoreductase, EC 1.1.1.133
   NADPH + H+ + dTDP-4-oxo-L-rhamnose -> NADP + dTDP-rhamnose  (cytosol)